One subsystem of blankName (saracardoso/Metabolic_Models), a genome-scale metabolic model of Homo sapiens: 19 reactions and 15 genes.

- ATP + pantetheine -> ADP + H+ + phosphopantetheine in the mitochondria. MAR04715 (EC 2.7.1.33, 2.7.1.34), encoded by PANK3 or PANK2 or PANK1 or PANK4. PMID 13163064, 15105273, 15659606. Closed in the default model.
- ATP + H+ + phosphopantetheine -> dephospho-CoA + PPi in the mitochondria. MAR04734 (EC 2.7.7.3), encoded by COASY. PMID 11923312, 11994049, 13163064, 15893380.
- ATP + dephospho-CoA -> ADP + CoA + H+ in the mitochondria. MAR04058 (EC 2.7.1.24), encoded by COASY. PMID 11923312, 11994049, 13163064, 15893380.
- (R)-4-phosphopantothenoyl-cysteine + ADP + H+ <-> ATP + N-pantothenoylcysteine in the mitochondria. MAR04731 (EC 2.7.1.33), encoded by PANK3 or PANK2 or PANK1 or PANK4. PMID 10625688, 13630913, 15105273, 15659606, 16040613.
- (R)-4-phosphopantothenoyl-cysteine + H+ -> CO2 + phosphopantetheine in the mitochondria. MAR04733 (EC 4.1.1.36), encoded by PPCDC. PMID 11923312, 13630913, 15893380, 4459135, 6061681.
- CoA + H2O -> dephospho-CoA + Pi in the lysosome. MAR07731 (EC 3.1.3.2), encoded by ACP2.
- ATP + dephospho-CoA -> ADP + CoA + H+ in the cytosol. MAR03871 (EC 2.7.1.24), encoded by COASY. PMID 11923312, 11994049, 13163064, 15893380.
- [ACP] + H2O -> apo-[ACP] + H+ + phosphopantetheine in the cytosol. MAR04498 (EC 3.1.4.14), no gene assigned. PMID 220505, 5671058. Closed in the default model.
- apo-[ACP] + CoA -> [ACP] + H+ + PAP in the cytosol. MAR04500 (EC 2.7.8.-), encoded by AASDHPPT. PMID 12815048, 4561013. Closed in the default model.
- ATP + H+ + phosphopantetheine -> dephospho-CoA + PPi in the cytosol. MAR04727 (EC 2.7.7.3), encoded by COASY. PMID 11923312, 11994049, 13163064, 15893380. Closed in the default model.
- dephospho-CoA + H2O -> AMP + 2 H+ + phosphopantetheine in the cytosol. MAR04732 (EC 3.6.1.9), encoded by ENPP3 or ENPP1. PMID 11579996, 11946484. Closed in the default model.
- H2O + phosphopantetheine -> pantetheine + Pi in the cytosol. MAR08792, no gene assigned.
- ATP + pantetheine -> ADP + H+ + phosphopantetheine in the cytosol. MAR04714 (EC 2.7.1.33, 2.7.1.34), encoded by PANK3 or PANK2 or PANK1 or PANK4. PMID 13163064, 15105273, 15659606. Closed in the default model.
- H2O + pantetheine <-> cysteamine + pantothenate in the cytosol. MAR04717 (EC 3.5.1.92), encoded by VNN1 or VNN2. PMID 13163064.
- ATP + pantothenate -> ADP + D-4-phosphopantothenate + H+ in the cytosol. MAR04718 (EC 2.7.1.33), encoded by PANK3 or PANK2 or PANK1 or PANK4. PMID 10625688, 11923312, 13630913, 15105273, 15659606, 15893380, 16040613, 17242360, 2995137, 2999132, 4337331, 7084227.
- CTP + cysteine + D-4-phosphopantothenate -> (R)-4-phosphopantothenoyl-cysteine + CMP + H+ + PPi in the cytosol. MAR04723 (EC 6.3.2.5), encoded by PPCS. PMID 11923312, 12906824, 15893380.
- (R)-4-phosphopantothenoyl-cysteine + H+ -> CO2 + phosphopantetheine in the cytosol. MAR04725 (EC 4.1.1.36), encoded by PPCDC. PMID 11923312, 13630913, 15893380, 4459135, 6061681.
- (R)-4-phosphopantothenoyl-cysteine + ADP + H+ <-> ATP + N-pantothenoylcysteine in the cytosol. MAR04730 (EC 2.7.1.33), encoded by PANK3 or PANK2 or PANK1 or PANK4. PMID 10625688, 13630913, 15105273, 15659606, 16040613.
- H+ + N-pantothenoylcysteine -> CO2 + pantetheine in the cytosol. MAR04716 (EC 4.1.1.30), encoded by GCDH or SYCE2. PMID 13163064. Closed in the default model.

Subsystem: Pantothenate and CoA biosynthesis